Biosynthesis of secondary metabolites - Sphingomonas sp. FARSPH (part 1 of 3)
KEGG pathway sphf01110
Organism: Sphingomonas sp. FARSPH (Prokaryotes > Bacteria > Alphaproteobacteria > Sphingomonas)
Projected from a reference pathway through KEGG orthologs, so not all of it need apply to this organism.
Class: Pathway map

[Valine/isoleucine biosynthesis, pyruvate => valine / 2-oxobutanoate => isoleucine (module M00019, complete in this genome)]
1) Pyruvate <=> (S)-2-Acetolactate. (S)-2-Acetolactate + CO2 <=> 2 Pyruvate (R00226, EC 2.2.1.6). Catalysed by acetolactate synthase I/II/III large subunit: ilvB (DM480_01375), DM480_03425; acetolactate synthase I/III small subunit: DM480_01380.
2) (S)-2-Acetolactate <=> 3-Hydroxy-3-methyl-2-oxobutanoic acid (R05071, EC 1.1.1.86). Catalysed by ketol-acid reductoisomerase: DM480_01385.
3) 3-Hydroxy-3-methyl-2-oxobutanoic acid <=> (R)-2,3-Dihydroxy-3-methylbutanoate. (R)-2,3-Dihydroxy-3-methylbutanoate + NADP+ <=> 3-Hydroxy-3-methyl-2-oxobutanoic acid + NADPH + H+ (R04440, EC 1.1.1.86). Catalysed by ketol-acid reductoisomerase: DM480_01385.
- Alternative to steps 2-3: (S)-2-Acetolactate => (R)-2,3-Dihydroxy-3-methylbutanoate. (R)-2,3-Dihydroxy-3-methylbutanoate + NADP+ <=> (S)-2-Acetolactate + NADPH + H+ (R04439, EC 1.1.1.86). Catalysed by ketol-acid reductoisomerase: DM480_01385.
4) (R)-2,3-Dihydroxy-3-methylbutanoate <=> 3-Methyl-2-oxobutanoic acid. (R)-2,3-Dihydroxy-3-methylbutanoate <=> 3-Methyl-2-oxobutanoic acid + H2O (R04441, EC 4.2.1.9). Catalysed by dihydroxy-acid dehydratase: ilvD (DM480_14890).
5) 3-Methyl-2-oxobutanoic acid <=> L-Valine. L-Valine + 2-Oxoglutarate <=> 3-Methyl-2-oxobutanoic acid + L-Glutamate (R01214, EC 2.6.1.42). Catalysed by branched-chain amino acid aminotransferase: DM480_00345.
6) New starting compound: 2-Oxobutanoate <=> (S)-2-Aceto-2-hydroxybutanoate. Pyruvate + 2-Oxobutanoate <=> (S)-2-Aceto-2-hydroxybutanoate + CO2 (R08648, EC 2.2.1.6). Catalysed by acetolactate synthase I/II/III large subunit: ilvB, DM480_03425; acetolactate synthase I/III small subunit: DM480_01380.
7) (S)-2-Aceto-2-hydroxybutanoate <=> (R)-3-Hydroxy-3-methyl-2-oxopentanoate (R05069, EC 1.1.1.86). Catalysed by ketol-acid reductoisomerase: DM480_01385.
8) (R)-3-Hydroxy-3-methyl-2-oxopentanoate <=> (R)-2,3-Dihydroxy-3-methylpentanoate. (R)-2,3-Dihydroxy-3-methylpentanoate + NADP+ <=> (R)-3-Hydroxy-3-methyl-2-oxopentanoate + NADPH + H+ (R05068, EC 1.1.1.86). Catalysed by ketol-acid reductoisomerase: DM480_01385.
9) (R)-2,3-Dihydroxy-3-methylpentanoate <=> (S)-3-Methyl-2-oxopentanoic acid. (R)-2,3-Dihydroxy-3-methylpentanoate <=> (S)-3-Methyl-2-oxopentanoic acid + H2O (R05070, EC 4.2.1.9). Catalysed by dihydroxy-acid dehydratase: ilvD.
10) (S)-3-Methyl-2-oxopentanoic acid <=> L-Isoleucine. L-Isoleucine + 2-Oxoglutarate <=> (S)-3-Methyl-2-oxopentanoic acid + L-Glutamate (R02199, EC 2.6.1.42). Catalysed by branched-chain amino acid aminotransferase: DM480_00345.

[Shikimate pathway, phosphoenolpyruvate + erythrose-4P => chorismate (module M00022, complete in this genome)]
1) Phosphoenolpyruvate + D-Erythrose 4-phosphate <=> 2-Dehydro-3-deoxy-D-arabino-heptonate 7-phosphate. Phosphoenolpyruvate + D-Erythrose 4-phosphate + H2O <=> 2-Dehydro-3-deoxy-D-arabino-heptonate 7-phosphate + Orthophosphate (R01826, EC 2.5.1.54). Catalysed by 3-deoxy-7-phosphoheptulonate synthase: DM480_12930.
2) 2-Dehydro-3-deoxy-D-arabino-heptonate 7-phosphate <=> 3-Dehydroquinate. 2-Dehydro-3-deoxy-D-arabino-heptonate 7-phosphate <=> 3-Dehydroquinate + Orthophosphate (R03083, EC 4.2.3.4). Catalysed by 3-dehydroquinate synthase: DM480_12605.
3) 3-Dehydroquinate <=> 3-Dehydroshikimate. 3-Dehydroquinate <=> 3-Dehydroshikimate + H2O (R03084, EC 4.2.1.10). Catalysed by 3-dehydroquinate dehydratase II: aroQ (DM480_03445).
4) 3-Dehydroshikimate <=> Shikimate. Shikimate + NADP+ <=> 3-Dehydroshikimate + NADPH + H+ (R02413, EC 1.1.1.25). Catalysed by shikimate dehydrogenase: DM480_06845, DM480_09220.
5) Shikimate <=> Shikimate 3-phosphate. ATP + Shikimate <=> ADP + Shikimate 3-phosphate (R02412, EC 2.7.1.71). Catalysed by shikimate kinase: DM480_12610.
6) Shikimate 3-phosphate <=> 5-O-(1-Carboxyvinyl)-3-phosphoshikimate. Phosphoenolpyruvate + Shikimate 3-phosphate <=> Orthophosphate + 5-O-(1-Carboxyvinyl)-3-phosphoshikimate (R03460, EC 2.5.1.19). Catalysed by 3-phosphoshikimate 1-carboxyvinyltransferase: aroA (DM480_10710).
7) 5-O-(1-Carboxyvinyl)-3-phosphoshikimate <=> Chorismate. 5-O-(1-Carboxyvinyl)-3-phosphoshikimate <=> Chorismate + Orthophosphate (R01714, EC 4.2.3.5). Catalysed by chorismate synthase: DM480_09275.

[Glyoxylate cycle (module M00012, complete in this genome)]
1) Acetyl-CoA + Oxaloacetate <=> Citrate. Citrate + CoA <=> Acetyl-CoA + H2O + Oxaloacetate (R00351, EC 2.3.3.1). Catalysed by citrate synthase: gltA (DM480_15630).
2) Citrate <=> cis-Aconitate. Citrate <=> cis-Aconitate + H2O (R01325, EC 4.2.1.3). Catalysed by aconitate hydratase: acnA (DM480_09995).
3) cis-Aconitate <=> Isocitrate. Isocitrate <=> cis-Aconitate + H2O (R01900, EC 4.2.1.3). Catalysed by aconitate hydratase: acnA.
4) Isocitrate <=> Glyoxylate. Isocitrate <=> Succinate + Glyoxylate (R00479, EC 4.1.3.1). Catalysed by isocitrate/methylisocitrate lyase: DM480_03080.
5) Acetyl-CoA + Glyoxylate <=> (S)-Malate. (S)-Malate + CoA <=> Acetyl-CoA + H2O + Glyoxylate (R00472, EC 2.3.3.9). Catalysed by malate synthase: DM480_15495.
6) (S)-Malate <=> Oxaloacetate. (S)-Malate + NAD+ <=> Oxaloacetate + NADH + H+ (R00342, EC 1.1.1.37). Catalysed by malate dehydrogenase: mdh (DM480_11210).

[Threonine biosynthesis, aspartate => homoserine => threonine (module M00018, complete in this genome)]
1) L-Aspartate <=> 4-Phospho-L-aspartate. ATP + L-Aspartate <=> ADP + 4-Phospho-L-aspartate (R00480, EC 2.7.2.4). Catalysed by aspartate kinase: DM480_05180.
2) 4-Phospho-L-aspartate <=> L-Aspartate 4-semialdehyde. L-Aspartate 4-semialdehyde + Orthophosphate + NADP+ <=> 4-Phospho-L-aspartate + NADPH + H+ (R02291, EC 1.2.1.11). Catalysed by aspartate-semialdehyde dehydrogenase: DM480_12285.
3) L-Aspartate 4-semialdehyde <=> L-Homoserine. L-Homoserine + NAD+ <=> L-Aspartate 4-semialdehyde + NADH + H+ (R01773, EC 1.1.1.3). Catalysed by homoserine dehydrogenase: DM480_09805. Alternatively: L-Homoserine + NADP+ <=> L-Aspartate 4-semialdehyde + NADPH + H+ (R01775, EC 1.1.1.3). Catalysed by homoserine dehydrogenase: DM480_09805.
4) L-Homoserine <=> O-Phospho-L-homoserine. ATP + L-Homoserine <=> ADP + O-Phospho-L-homoserine (R01771, EC 2.7.1.39). Catalysed by homoserine kinase type II: thrB (DM480_03360).
5) O-Phospho-L-homoserine <=> L-Threonine. O-Phospho-L-homoserine + H2O <=> L-Threonine + Orthophosphate (R01466, EC 4.2.3.1). Catalysed by threonine synthase: DM480_03630, DM480_05305.

[Lycopene biosynthesis, geranylgeranyl-PP => lycopene (module M00097, complete in this genome)]
1) Geranylgeranyl diphosphate <=> Prephytoene diphosphate. 2 Geranylgeranyl diphosphate <=> Diphosphate + Prephytoene diphosphate (R02065, EC 2.5.1.32). Catalysed by 15-cis-phytoene synthase: DM480_06150, DM480_13700.
2) Prephytoene diphosphate <=> 15-cis-Phytoene. Prephytoene diphosphate <=> Diphosphate + 15-cis-Phytoene (R04218, EC 2.5.1.32). Catalysed by 15-cis-phytoene synthase: DM480_06150, DM480_13700.
3) 15-cis-Phytoene <=> 15,9'-dicis-Phytofluene. Reaction R09653. No gene is listed for this step.
4) 15,9'-dicis-Phytofluene <=> 9,15,9'-tricis-zeta-Carotene. Reaction R09654. No gene is listed for this step.
5) 9,15,9'-tricis-zeta-Carotene <=> 9,9'-dicis-zeta-Carotene. Reaction R09655. No gene is listed for this step.
6) 9,9'-dicis-zeta-Carotene <=> 7,9,9'-tricis-Neurosporene. Reaction R09656. No gene is listed for this step.
7) 7,9,9'-tricis-Neurosporene <=> 7,9,7',9'-tetracis-Lycopene. Reaction R09658. No gene is listed for this step.
8) 7,9,7',9'-tetracis-Lycopene <=> Lycopene. Reaction R07512. No gene is listed for this step.
9) From the product of step 2: 15-cis-Phytoene <=> all-trans-Phytofluene. 15-cis-Phytoene + Acceptor <=> all-trans-Phytofluene + Reduced acceptor (R09692, EC 1.3.99.28, 1.3.99.29, 1.3.99.31). Catalysed by phytoene desaturase: DM480_06135.
10) all-trans-Phytofluene <=> all-trans-zeta-Carotene. all-trans-Phytofluene + Acceptor <=> all-trans-zeta-Carotene + Reduced acceptor (R04787, EC 1.3.99.28, 1.3.99.29, 1.3.99.31). Catalysed by phytoene desaturase: DM480_06135.
11) all-trans-zeta-Carotene <=> all-trans-Neurosporene. all-trans-zeta-Carotene + Reduced acceptor + Oxygen <=> all-trans-Neurosporene + 2 H2O + Acceptor (R04798, EC 1.3.99.26, 1.3.99.28, 1.3.99.31). Catalysed by phytoene desaturase: DM480_06135.
12) all-trans-Neurosporene <=> Lycopene. all-trans-Neurosporene + Reduced acceptor + Oxygen <=> Lycopene + Acceptor + 2 H2O (R04800, EC 1.3.99.26, 1.3.99.31). Catalysed by phytoene desaturase: DM480_06135.

[Trehalose biosynthesis, D-glucose-1P => trehalose (module M00565, complete in this genome)]
1) D-Glucose 1-phosphate <=> ADP-glucose. ATP + D-Glucose 1-phosphate <=> Diphosphate + ADP-glucose (R00948, EC 2.7.7.27). Catalysed by glucose-1-phosphate adenylyltransferase: glgC (DM480_11260).
2) ADP-glucose <=> Amylose. ADP-glucose + Amylose <=> ADP + Amylose (R02421, EC 2.4.1.21). Catalysed by starch synthase: DM480_11255.
3) Amylose <=> Starch (R02110, EC 2.4.1.18). Catalysed by 1,4-alpha-glucan branching enzyme: DM480_11265.
4) Starch <=> Maltodextrin. Starch + n H2O <=> (n+1) Maltodextrin (R11261, EC 3.2.1.68). Catalysed by isoamylase: glgX (DM480_09545).
5) Maltodextrin <=> 1-alpha-D-[(1->4)-alpha-D-Glucosyl](n-1)-alpha-D-glucopyranoside (R01824, EC 5.4.99.15). Catalysed by (1->4)-alpha-D-glucan 1-alpha-D-glucosylmutase: treY (DM480_09530).
6) 1-alpha-D-[(1->4)-alpha-D-Glucosyl](n-1)-alpha-D-glucopyranoside <=> alpha,alpha-Trehalose. 1-alpha-D-[(1->4)-alpha-D-Glucosyl](n-1)-alpha-D-glucopyranoside + H2O <=> alpha,alpha-Trehalose + Maltodextrin (R11256, EC 3.2.1.141). Catalysed by maltooligosyltrehalose trehalohydrolase: treZ (DM480_09540).

[Leucine biosynthesis, 2-oxoisovalerate => 2-oxoisocaproate (module M00432, complete in this genome)]
1) 3-Methyl-2-oxobutanoic acid + Acetyl-CoA <=> alpha-Isopropylmalate. alpha-Isopropylmalate + CoA <=> Acetyl-CoA + 3-Methyl-2-oxobutanoic acid + H2O (R01213, EC 2.3.3.13). Catalysed by 2-isopropylmalate synthase: leuA (DM480_01400).
2) alpha-Isopropylmalate <=> (2R,3S)-3-Isopropylmalate. alpha-Isopropylmalate <=> 2-Isopropylmaleate + H2O (R03968, EC 4.2.1.33). Catalysed by 3-isopropylmalate/(R)-2-methylmalate dehydratase large subunit: leuC (DM480_11675); 3-isopropylmalate/(R)-2-methylmalate dehydratase small subunit: leuD (DM480_11680). Then: (2R,3S)-3-Isopropylmalate <=> 2-Isopropylmaleate + H2O (R04001, EC 4.2.1.33). Catalysed by 3-isopropylmalate/(R)-2-methylmalate dehydratase large subunit: leuC; 3-isopropylmalate/(R)-2-methylmalate dehydratase small subunit: leuD.
3) (2R,3S)-3-Isopropylmalate => 4-Methyl-2-oxopentanoate. (2R,3S)-3-Isopropylmalate + NAD+ <=> (2S)-2-Isopropyl-3-oxosuccinate + NADH + H+ (R04426, EC 1.1.1.85). Catalysed by 3-isopropylmalate dehydrogenase: leuB (DM480_04150). Then: 4-Methyl-2-oxopentanoate + CO2 <=> (2S)-2-Isopropyl-3-oxosuccinate (R01652). Non-enzymatic.

[dTDP-L-Rha biosynthesis, Glc-1P => dTDP-L-Rha (module M00793, complete in this genome)]
1) D-Glucose 1-phosphate <=> dTDP-glucose. dTTP + D-Glucose 1-phosphate <=> Diphosphate + dTDP-glucose (R02328, EC 2.7.7.24). Catalysed by glucose-1-phosphate thymidylyltransferase: rfbA (DM480_17165).
2) dTDP-glucose <=> dTDP-4-oxo-6-deoxy-D-glucose. dTDP-glucose <=> dTDP-4-oxo-6-deoxy-D-glucose + H2O (R06513, EC 4.2.1.46). Catalysed by dTDP-glucose 4,6-dehydratase: rfbB (DM480_17495).
3) dTDP-4-oxo-6-deoxy-D-glucose <=> dTDP-4-dehydro-beta-L-rhamnose (R06514, EC 5.1.3.13). Catalysed by dTDP-4-dehydrorhamnose 3,5-epimerase: rfbC (DM480_17490).
4) dTDP-4-dehydro-beta-L-rhamnose <=> dTDP-L-rhamnose. dTDP-L-rhamnose + NADP+ <=> dTDP-4-dehydro-beta-L-rhamnose + NADPH + H+ (R02777, EC 1.1.1.133). Catalysed by dTDP-4-dehydrorhamnose reductase: rfbD (DM480_17160).

[Zeaxanthin biosynthesis, lycopene => beta-carotene => zeaxanthin (module M01045, complete in this genome)]
1) Lycopene <=> gamma-Carotene (R05341, EC 5.5.1.19). Catalysed by lycopene beta-cyclase: crtY (DM480_06130).
2) gamma-Carotene <=> beta-Carotene (R03824, EC 5.5.1.19). Catalysed by lycopene beta-cyclase: crtY.
3) beta-Carotene <=> beta-Cryptoxanthin. beta-Carotene + 2 Reduced ferredoxin + H+ + Oxygen <=> beta-Cryptoxanthin + 2 Oxidized ferredoxin + H2O (R07558, EC 1.14.15.24). Catalysed by beta-carotene 3-hydroxylase: DM480_06200.
4) beta-Cryptoxanthin <=> Zeaxanthin. beta-Cryptoxanthin + 2 Reduced ferredoxin + H+ + Oxygen <=> Zeaxanthin + 2 Oxidized ferredoxin + H2O (R07559, EC 1.14.15.24). Catalysed by beta-carotene 3-hydroxylase: DM480_06200.

[Cysteine biosynthesis, serine => cysteine (module M00021, complete in this genome)]
1) L-Serine <=> O-Acetyl-L-serine. L-Serine + Acetyl-CoA <=> O-Acetyl-L-serine + CoA (R00586, EC 2.3.1.30). Catalysed by serine O-acetyltransferase: DM480_06435, DM480_11765.
2) O-Acetyl-L-serine + Hydrogen sulfide <=> L-Cysteine. O-Acetyl-L-serine + Hydrogen sulfide <=> L-Cysteine + Acetate (R00897, EC 2.5.1.47). Catalysed by cysteine synthase: DM480_00290, DM480_04640, DM480_11405, cysK (DM480_13975).

[Histidine biosynthesis, PRPP => histidine (module M00026, partly present)]
1) 5-Phospho-alpha-D-ribose 1-diphosphate <=> 1-(5-Phospho-D-ribosyl)-ATP. 1-(5-Phospho-D-ribosyl)-ATP + Diphosphate <=> ATP + 5-Phospho-alpha-D-ribose 1-diphosphate (R01071, EC 2.4.2.17). Catalysed by ATP phosphoribosyltransferase regulatory subunit: DM480_09260.
2) 1-(5-Phospho-D-ribosyl)-ATP <=> Phosphoribosyl-AMP. 1-(5-Phospho-D-ribosyl)-ATP + H2O <=> Phosphoribosyl-AMP + Diphosphate (R04035, EC 3.6.1.31). Catalysed by phosphoribosyl-ATP pyrophosphohydrolase: DM480_10265.
3) Phosphoribosyl-AMP <=> 5-(5-Phospho-D-ribosylaminoformimino)-1-(5-phosphoribosyl)-imidazole-4-carboxamide. Phosphoribosyl-AMP + H2O <=> 5-(5-Phospho-D-ribosylaminoformimino)-1-(5-phosphoribosyl)-imidazole-4-carboxamide (R04037, EC 3.5.4.19). Catalysed by phosphoribosyl-AMP cyclohydrolase: DM480_13950.
4) 5-(5-Phospho-D-ribosylaminoformimino)-1-(5-phosphoribosyl)-imidazole-4-carboxamide <=> N-(5'-Phospho-D-1'-ribulosylformimino)-5-amino-1-(5''-phospho-D-ribosyl)-4-imidazolecarboxamide (R04640, EC 5.3.1.16). Catalysed by phosphoribosylformimino-5-aminoimidazole carboxamide ribotide isomerase: hisA (DM480_10275).
5) N-(5'-Phospho-D-1'-ribulosylformimino)-5-amino-1-(5''-phospho-D-ribosyl)-4-imidazolecarboxamide <=> D-erythro-1-(Imidazol-4-yl)glycerol 3-phosphate. N-(5'-Phospho-D-1'-ribulosylformimino)-5-amino-1-(5''-phospho-D-ribosyl)-4-imidazolecarboxamide + L-Glutamine <=> D-erythro-1-(Imidazol-4-yl)glycerol 3-phosphate + 1-(5'-Phosphoribosyl)-5-amino-4-imidazolecarboxamide + L-Glutamate (R04558, EC 4.3.2.10). Catalysed by imidazole glycerol-phosphate synthase subunit HisF: DM480_10270; imidazole glycerol-phosphate synthase subunit HisH: DM480_10280.
6) D-erythro-1-(Imidazol-4-yl)glycerol 3-phosphate <=> 3-(Imidazol-4-yl)-2-oxopropyl phosphate. D-erythro-1-(Imidazol-4-yl)glycerol 3-phosphate <=> 3-(Imidazol-4-yl)-2-oxopropyl phosphate + H2O (R03457, EC 4.2.1.19). Catalysed by imidazoleglycerol-phosphate dehydratase: DM480_10290.
7) 3-(Imidazol-4-yl)-2-oxopropyl phosphate <=> L-Histidinol phosphate. L-Histidinol phosphate + 2-Oxoglutarate <=> 3-(Imidazol-4-yl)-2-oxopropyl phosphate + L-Glutamate (R03243, EC 2.6.1.9). Catalysed by histidinol-phosphate aminotransferase: DM480_06315.
8) L-Histidinol phosphate <=> L-Histidinol. L-Histidinol phosphate + H2O <=> L-Histidinol + Orthophosphate (R03013, EC 3.1.3.15). Catalysed by histidinol-phosphatase: DM480_07485.
9) L-Histidinol <=> L-Histidinal. L-Histidinol + NAD+ <=> L-Histidinal + NADH + H+ (R03012, EC 1.1.1.23). Catalysed by histidinol dehydrogenase: hisD (DM480_05735).
10) L-Histidinal <=> L-Histidine. L-Histidinal + H2O + NAD+ <=> L-Histidine + NADH + H+ (R01163, EC 1.1.1.23). Catalysed by histidinol dehydrogenase: hisD.

[Heme biosynthesis, plants and bacteria, glutamate => heme (module M00121, partly present)]
1) L-Glutamate <=> L-Glutamyl-tRNA(Glu). tRNA(Glu) + L-Glutamate + ATP <=> L-Glutamyl-tRNA(Glu) + Diphosphate + AMP (R05578, EC 6.1.1.17). Catalysed by glutamyl-tRNA synthetase: DM480_06215, DM480_15625.
2) L-Glutamyl-tRNA(Glu) <=> (S)-4-Amino-5-oxopentanoate. Reaction R04109. No gene is listed for this step.
3) (S)-4-Amino-5-oxopentanoate <=> 5-Aminolevulinate. 5-Aminolevulinate <=> (S)-4-Amino-5-oxopentanoate (R02272, EC 5.4.3.8). Catalysed by glutamate-1-semialdehyde 2,1-aminomutase: DM480_12535.
4) 5-Aminolevulinate <=> Porphobilinogen. 2 5-Aminolevulinate <=> Porphobilinogen + 2 H2O (R00036, EC 4.2.1.24). Catalysed by porphobilinogen synthase: DM480_13840.
5) Porphobilinogen <=> Hydroxymethylbilane. 4 Porphobilinogen + H2O <=> Hydroxymethylbilane + 4 Ammonia (R00084, EC 2.5.1.61). Catalysed by hydroxymethylbilane synthase: DM480_06645.
6) Hydroxymethylbilane <=> Uroporphyrinogen III. Hydroxymethylbilane <=> Uroporphyrinogen III + H2O (R03165, EC 4.2.1.75). Catalysed by uroporphyrinogen-III synthase: DM480_06640.
7) Uroporphyrinogen III <=> Coproporphyrinogen III. Uroporphyrinogen III <=> Coproporphyrinogen III + 4 CO2 (R03197, EC 4.1.1.37). Catalysed by uroporphyrinogen decarboxylase: DM480_06860.
8) Coproporphyrinogen III <=> Protoporphyrinogen IX. Coproporphyrinogen III + Oxygen <=> Protoporphyrinogen IX + 2 CO2 + 2 H2O (R03220, EC 1.3.3.3). Catalysed by coproporphyrinogen III oxidase: DM480_03990. Alternatively: Coproporphyrinogen III + 2 S-Adenosyl-L-methionine <=> Protoporphyrinogen IX + 2 CO2 + 2 L-Methionine + 2 5'-Deoxyadenosine (R06895, EC 1.3.98.3). Catalysed by oxygen-independent coproporphyrinogen III oxidase: hemN (DM480_16050).
9) Protoporphyrinogen IX => Protoporphyrin. Protoporphyrinogen IX + 3 Acceptor <=> Protoporphyrin + 3 Reduced acceptor (R12605, EC 1.3.99.-). Catalysed by protoporphyrinogen IX oxidase: DM480_06865.
10) Protoporphyrin <=> Heme. Protoporphyrin + Fe2+ <=> Heme + 2 H+ (R00310, EC 4.98.1.1). Catalysed by protoporphyrin/coproporphyrin ferrochelatase: DM480_08395.

[Riboflavin biosynthesis, plants and bacteria, GTP => riboflavin/FMN/FAD (module M00125, partly present)]
1) GTP <=> 2,5-Diamino-6-(5-phospho-D-ribosylamino)pyrimidin-4(3H)-one. GTP + 4 H2O <=> Formate + 2,5-Diamino-6-(5-phospho-D-ribosylamino)pyrimidin-4(3H)-one + 2 Orthophosphate (R00425, EC 3.5.4.25). Catalysed by GTP cyclohydrolase II: ribA (DM480_06800); 3,4-dihydroxy 2-butanone 4-phosphate synthase / GTP cyclohydrolase II: ribB (DM480_06245).
2) 2,5-Diamino-6-(5-phospho-D-ribosylamino)pyrimidin-4(3H)-one <=> 5-Amino-6-(5'-phosphoribosylamino)uracil. 2,5-Diamino-6-(5-phospho-D-ribosylamino)pyrimidin-4(3H)-one + H2O <=> 5-Amino-6-(5'-phosphoribosylamino)uracil + Ammonia (R03459, EC 3.5.4.26). Catalysed by diaminohydroxyphosphoribosylaminopyrimidine deaminase / 5-amino-6-(5-phosphoribosylamino)uracil reductase: ribD (DM480_06235).
3) 5-Amino-6-(5'-phosphoribosylamino)uracil <=> 5-Amino-6-(5'-phospho-D-ribitylamino)uracil. 5-Amino-6-(5'-phospho-D-ribitylamino)uracil + NADP+ <=> 5-Amino-6-(5'-phosphoribosylamino)uracil + NADPH + H+ (R03458, EC 1.1.1.193). Catalysed by diaminohydroxyphosphoribosylaminopyrimidine deaminase / 5-amino-6-(5-phosphoribosylamino)uracil reductase: ribD.
4) 5-Amino-6-(5'-phospho-D-ribitylamino)uracil <=> 5-Amino-6-(1-D-ribitylamino)uracil. Reaction R07280. No gene is listed for this step.
5) New starting compound: D-Ribulose 5-phosphate <=> L-3,4-Dihydroxybutan-2-one 4-phosphate. D-Ribulose 5-phosphate <=> L-3,4-Dihydroxybutan-2-one 4-phosphate + Formate (R07281, EC 4.1.99.12). Catalysed by 3,4-dihydroxy 2-butanone 4-phosphate synthase / GTP cyclohydrolase II: ribB.
6) 5-Amino-6-(1-D-ribitylamino)uracil + L-3,4-Dihydroxybutan-2-one 4-phosphate <=> 6,7-Dimethyl-8-(D-ribityl)lumazine. 5-Amino-6-(1-D-ribitylamino)uracil + L-3,4-Dihydroxybutan-2-one 4-phosphate <=> 6,7-Dimethyl-8-(D-ribityl)lumazine + 2 H2O + Orthophosphate (R04457, EC 2.5.1.78). Catalysed by 6,7-dimethyl-8-ribityllumazine synthase: DM480_06250.
7) 6,7-Dimethyl-8-(D-ribityl)lumazine <=> Riboflavin. 2 6,7-Dimethyl-8-(D-ribityl)lumazine <=> Riboflavin + 5-Amino-6-(1-D-ribitylamino)uracil (R00066, EC 2.5.1.9). Catalysed by riboflavin synthase: DM480_06240.
8) Riboflavin <=> FMN. ATP + Riboflavin <=> ADP + FMN (R00549, EC 2.7.1.26). Catalysed by riboflavin kinase / FMN adenylyltransferase: DM480_09740.
9) FMN <=> FAD. ATP + FMN <=> Diphosphate + FAD (R00161, EC 2.7.7.2). Catalysed by riboflavin kinase / FMN adenylyltransferase: DM480_09740.

[C5 isoprenoid biosynthesis, non-mevalonate pathway (module M00096, partly present)]
1) D-Glyceraldehyde 3-phosphate + Pyruvate <=> 1-Deoxy-D-xylulose 5-phosphate. Pyruvate + D-Glyceraldehyde 3-phosphate <=> 1-Deoxy-D-xylulose 5-phosphate + CO2 (R05636, EC 2.2.1.7). Catalysed by 1-deoxy-D-xylulose-5-phosphate synthase: DM480_00395.
2) 1-Deoxy-D-xylulose 5-phosphate <=> 2-C-Methyl-D-erythritol 4-phosphate. 2-C-Methyl-D-erythritol 4-phosphate + NADP+ <=> 1-Deoxy-D-xylulose 5-phosphate + NADPH + H+ (R05688, EC 1.1.1.267). Catalysed by 1-deoxy-D-xylulose-5-phosphate reductoisomerase: DM480_13785.
3) 2-C-Methyl-D-erythritol 4-phosphate <=> 4-(Cytidine 5'-diphospho)-2-C-methyl-D-erythritol. 2-C-Methyl-D-erythritol 4-phosphate + CTP <=> 4-(Cytidine 5'-diphospho)-2-C-methyl-D-erythritol + Diphosphate (R05633, EC 2.7.7.60). Catalysed by 2-C-methyl-D-erythritol 4-phosphate cytidylyltransferase / 2-C-methyl-D-erythritol 2,4-cyclodiphosphate synthase: ispDF (DM480_14595).
4) 4-(Cytidine 5'-diphospho)-2-C-methyl-D-erythritol <=> 2-Phospho-4-(cytidine 5'-diphospho)-2-C-methyl-D-erythritol. 4-(Cytidine 5'-diphospho)-2-C-methyl-D-erythritol + ATP <=> 2-Phospho-4-(cytidine 5'-diphospho)-2-C-methyl-D-erythritol + ADP (R05634, EC 2.7.1.148). Catalysed by 4-diphosphocytidyl-2-C-methyl-D-erythritol kinase: DM480_15025.
5) 2-Phospho-4-(cytidine 5'-diphospho)-2-C-methyl-D-erythritol <=> 2-C-Methyl-D-erythritol 2,4-cyclodiphosphate. 2-Phospho-4-(cytidine 5'-diphospho)-2-C-methyl-D-erythritol <=> 2-C-Methyl-D-erythritol 2,4-cyclodiphosphate + CMP (R05637, EC 4.6.1.12). Catalysed by 2-C-methyl-D-erythritol 4-phosphate cytidylyltransferase / 2-C-methyl-D-erythritol 2,4-cyclodiphosphate synthase: ispDF.
6) 2-C-Methyl-D-erythritol 2,4-cyclodiphosphate <=> 1-Hydroxy-2-methyl-2-butenyl 4-diphosphate. 2-C-Methyl-D-erythritol 2,4-cyclodiphosphate + 2 Reduced ferredoxin <=> 1-Hydroxy-2-methyl-2-butenyl 4-diphosphate + H2O + 2 Oxidized ferredoxin (R08689, EC 1.17.7.1). Catalysed by (E)-4-hydroxy-3-methylbut-2-enyl-diphosphate synthase: DM480_05105. Alternatively: 1-Hydroxy-2-methyl-2-butenyl 4-diphosphate + H2O + Oxidized flavodoxin <=> 2-C-Methyl-D-erythritol 2,4-cyclodiphosphate + Reduced flavodoxin (R10859, EC 1.17.7.3). Catalysed by (E)-4-hydroxy-3-methylbut-2-enyl-diphosphate synthase: DM480_05105.
7) 1-Hydroxy-2-methyl-2-butenyl 4-diphosphate <=> Isopentenyl diphosphate. 1-Hydroxy-2-methyl-2-butenyl 4-diphosphate + 2 Reduced ferredoxin + 2 H+ <=> Isopentenyl diphosphate + 2 Oxidized ferredoxin + H2O (R05884, EC 1.17.7.4). Catalysed by 4-hydroxy-3-methylbut-2-en-1-yl diphosphate reductase: DM480_03350.
8) Isopentenyl diphosphate <=> Dimethylallyl diphosphate. Reaction R01123. No gene is listed for this step.

[Lysine biosynthesis, DAP aminotransferase pathway, aspartate => lysine (module M00527, partly present)]
1) L-Aspartate <=> 4-Phospho-L-aspartate. Reaction R00480 (DM480_05180), as in step 1 of module M00018.
2) 4-Phospho-L-aspartate <=> L-Aspartate 4-semialdehyde. Reaction R02291 (DM480_12285), as in step 2 of module M00018.
3) L-Aspartate 4-semialdehyde <=> (2S,4S)-4-Hydroxy-2,3,4,5-tetrahydrodipicolinate. L-Aspartate 4-semialdehyde + Pyruvate <=> (2S,4S)-4-Hydroxy-2,3,4,5-tetrahydrodipicolinate + H2O (R10147, EC 4.3.3.7). Catalysed by 4-hydroxy-tetrahydrodipicolinate synthase: DM480_14940.
4) (2S,4S)-4-Hydroxy-2,3,4,5-tetrahydrodipicolinate <=> 2,3,4,5-Tetrahydrodipicolinate. 2,3,4,5-Tetrahydrodipicolinate + NAD+ + H2O <=> (2S,4S)-4-Hydroxy-2,3,4,5-tetrahydrodipicolinate + NADH + H+ (R04198, EC 1.17.1.8). Catalysed by 4-hydroxy-tetrahydrodipicolinate reductase: DM480_02435. Alternatively: 2,3,4,5-Tetrahydrodipicolinate + NADP+ + H2O <=> (2S,4S)-4-Hydroxy-2,3,4,5-tetrahydrodipicolinate + NADPH + H+ (R04199, EC 1.17.1.8). Catalysed by 4-hydroxy-tetrahydrodipicolinate reductase: DM480_02435.
5) 2,3,4,5-Tetrahydrodipicolinate <=> LL-2,6-Diaminoheptanedioate. Reaction R07613. No gene is listed for this step.
6) LL-2,6-Diaminoheptanedioate <=> meso-2,6-Diaminoheptanedioate (R02735, EC 5.1.1.7). Catalysed by diaminopimelate epimerase: dapF (DM480_08040).
7) meso-2,6-Diaminoheptanedioate <=> L-Lysine. meso-2,6-Diaminoheptanedioate <=> L-Lysine + CO2 (R00451, EC 4.1.1.20). Catalysed by diaminopimelate decarboxylase: DM480_00945, lysA (DM480_07085), lysA (DM480_14350).

[Siroheme biosynthesis, glutamyl-tRNA => siroheme (module M00846, partly present)]
1) L-Glutamyl-tRNA(Glu) <=> (S)-4-Amino-5-oxopentanoate. Reaction R04109. No gene is listed for this step.
2) (S)-4-Amino-5-oxopentanoate <=> 5-Aminolevulinate. Reaction R02272 (DM480_12535), as in step 3 of module M00121.
3) 5-Aminolevulinate <=> Porphobilinogen. Reaction R00036 (DM480_13840), as in step 4 of module M00121.
4) Porphobilinogen <=> Hydroxymethylbilane. Reaction R00084 (DM480_06645), as in step 5 of module M00121.
5) Hydroxymethylbilane <=> Uroporphyrinogen III. Reaction R03165 (DM480_06640), as in step 6 of module M00121.
6) Uroporphyrinogen III <=> Precorrin 2. 2 S-Adenosyl-L-methionine + Uroporphyrinogen III <=> 2 S-Adenosyl-L-homocysteine + Precorrin 2 (R03194, EC 2.1.1.107). Catalysed by uroporphyrin-III C-methyltransferase / precorrin-2 dehydrogenase / sirohydrochlorin ferrochelatase: DM480_07090; uroporphyrin-III C-methyltransferase: cobA (DM480_13205), cobA (DM480_16840).
7) Precorrin 2 <=> Sirohydrochlorin. Precorrin 2 + NAD+ <=> Sirohydrochlorin + NADH + H+ (R03947, EC 1.3.1.76). Catalysed by uroporphyrin-III C-methyltransferase / precorrin-2 dehydrogenase / sirohydrochlorin ferrochelatase: DM480_07090.
8) Sirohydrochlorin <=> Siroheme. Siroheme + 2 H+ <=> Fe2+ + Sirohydrochlorin (R02864, EC 4.99.1.4). Catalysed by uroporphyrin-III C-methyltransferase / precorrin-2 dehydrogenase / sirohydrochlorin ferrochelatase: DM480_07090.

[Ubiquinone biosynthesis, prokaryotes, chorismate (+ polyprenyl-PP) => ubiquinol (module M00117, partly present)]
1) Chorismate <=> 4-Hydroxybenzoate. Reaction R01302. No gene is listed for this step.
